Organism: Homo sapiens
Category: Metabolic

## Description
A triglyceride (TG, triacylglycerol, TAG, or triacylglyceride) is an ester derived from glycerol and three fatty acids. Triglycerides are the main constituents of body fat in humans and other animals, as well as vegetable fat. They are also present in the blood to enable the bidirectional transference of adipose fat and blood glucose from the liver, and are a major component of human skin oils. (Wikipedia) De novo biosynthesis of triglycerides is also known as the phosphatidic acid pathway, and it is mainly associated with the liver and adipose tissue. All membrane-localized enzymes are coloured dark green in the image. First, dihydroxyacetone phosphate (or glycerone phosphate) from glycolysis is used by the cytosolic enzyme glycerol-3-phosphate dehydrogenase [NAD(+)] to synthesize sn-glycerol 3-phosphate. Second, the mitochondrial outer membrane enzyme glycerol-3-phosphate acyltransferase esterifies an acyl-group to the sn-1 position of sn-glycerol 3-phosphate to form 1-acyl-sn-glycerol 3-phosphate (lysophosphatidic acid or LPA). The next three steps are localized to the endoplasmic reticulum membrane. The enzyme 1-acyl-sn-glycerol-3-phosphate acyltransferase converts LPA into phosphatidic acid (1,2-diacyl-sn-glycerol 3-phosphate) by esterifying an acyl-group to the sn-2 position of the glycerol backbone. Next, magnesium-dependent phosphatidate phosphatase catalyzes the conversion of phosphatidic acid into diacylglycerol. Last, the enzyme diacylglycerol O-acyltransferase synthesizes triacylglycerol from diacylglycerol and a fatty acyl-CoA.

## Reactions
1. NADH + Dihydroxyacetone phosphate + Hydrogen Ion => NAD + Glycerol 3-phosphate; catalysed by Glycerol-3-phosphate dehydrogenase [NAD(+)], cytoplasmic (GPD1)
2. Gondoyl-CoA + Glycerol 3-phosphate => Coenzyme A + LPA(20:1(11Z)/0:0); catalysed by Glycerol-3-phosphate acyltransferase 1, mitochondrial (GPAM)
3. LPA(20:1(11Z)/0:0) + Erucoyl-CoA => Coenzyme A + PA(20:1(11Z)/22:1(13Z)); catalysed by 1-acyl-sn-glycerol-3-phosphate acyltransferase alpha (AGPAT1)
4. Water + PA(20:1(11Z)/22:1(13Z)) => DG(20:1(11Z)/22:1(13Z)/0:0) + Phosphate; catalysed by Phosphatidate phosphatase LPIN1 (LPIN1)
5. Docosadienoyl-CoA + DG(20:1(11Z)/22:1(13Z)/0:0) => TG(20:1(11Z)/22:1(13Z)/22:2(13Z,16Z)) + Coenzyme A; catalysed by Diacylglycerol O-acyltransferase 1 (DGAT1)

## Linked pathways
Glycolysis via Dihydroxyacetone phosphate

## Proteins
Glycerol-3-phosphate acyltransferase 1, mitochondrial (GPAM, Q9HCL2); Glycerol-3-phosphate dehydrogenase [NAD(+)], cytoplasmic (GPD1, P21695); 1-acyl-sn-glycerol-3-phosphate acyltransferase alpha (AGPAT1, Q99943); Diacylglycerol O-acyltransferase 1 (DGAT1, O75907); Phosphatidate phosphatase LPIN1 (LPIN1, Q14693)

## Metabolites
Coenzyme A; DG(20:1(11Z)/22:1(13Z)/0:0); Dihydroxyacetone phosphate; Docosadienoyl-CoA; Erucoyl-CoA; Glycerol 3-phosphate; Gondoyl-CoA; Hydrogen Ion; LPA(20:1(11Z)/0:0); NAD; NADH; PA(20:1(11Z)/22:1(13Z)); Phosphate; TG(20:1(11Z)/22:1(13Z)/22:2(13Z,16Z)); Water

## References
PMID 18238778, PMID 21873652, PMID 16214399, PMID 8944226, PMID 24549054, PMID 7772607, PMID 14702039, PMID 17974005

Pathway: De Novo Triacylglycerol Biosynthesis TG(20:1(11Z)/22:1(13Z)/22:2(13Z,16Z)) (SMP0022778, PW023653)